De Novo Triacylglycerol Biosynthesis TG(16:1(9Z)/20:2(11Z,14Z)/22:5(7Z,10Z,13Z,16Z,19Z)) (SMP0089701, PW090721)

Organism: Rattus norvegicus
Category: Metabolic

Steps:
1. NADH + Dihydroxyacetone phosphate + Hydrogen Ion => NAD + Glycerol 3-phosphate; catalyst: Glycerol-3-phosphate dehydrogenase [NAD(+)], cytoplasmic (Gpd1l)
2. Palmitoleyl-CoA + Glycerol 3-phosphate => Coenzyme A + LPA(16:1(9Z)/0:0); catalyst: Glycerol-3-phosphate acyltransferase 2, mitochondrial (Gpat2)
3. Transport: LPA(16:1(9Z)/0:0) [Mitochondrial Outer Membrane] => LPA(16:1(9Z)/0:0) [Endoplasmic Reticulum Membrane]
4. LPA(16:1(9Z)/0:0) + Eicosadienoyl-CoA => Coenzyme A + PA(16:1(9Z)/20:2(11Z,14Z)); catalyst: 1-acylglycerol-3-phosphate O-acyltransferase 1
5. Water + PA(16:1(9Z)/20:2(11Z,14Z)) => DG(16:1(9Z)/20:2(11Z,14Z)/0:0) + Phosphate; catalyst: Lipin 2
6. Clupanodonoyl-CoA + DG(16:1(9Z)/20:2(11Z,14Z)/0:0) => Coenzyme A + TG(16:1(9Z)/20:2(11Z,14Z)/22:5(7Z,10Z,13Z,16Z,19Z)); catalyst: Diacylglycerol O-acyltransferase (Dgat1)

Linked pathways:
Glycolysis via Dihydroxyacetone phosphate

Proteins:
Glycerol-3-phosphate dehydrogenase [NAD(+)] (Gpd1l, D3ZAP9); Glycerol-3-phosphate acyltransferase 2, mitochondrial (Gpat2, D3ZI76); 1-acylglycerol-3-phosphate O-acyltransferase 1; Lipin 2; Diacylglycerol O-acyltransferase 1 (Dgat1, Q9ERM3)

Metabolites:
Clupanodonoyl-CoA; Coenzyme A; DG(16:1(9Z)/20:2(11Z,14Z)/0:0); Dihydroxyacetone phosphate; Eicosadienoyl-CoA; Glycerol 3-phosphate; Hydrogen Ion; LPA(16:1(9Z)/0:0); NAD; NADH; PA(16:1(9Z)/20:2(11Z,14Z)); Palmitoleyl-CoA; Phosphate; TG(16:1(9Z)/20:2(11Z,14Z)/22:5(7Z,10Z,13Z,16Z,19Z)); Water

Summary:
A triglyceride (TG, triacylglycerol, TAG, or triacylglyceride) is an ester derived from glycerol and three fatty acids. Triglycerides are the main constituents of body fat in humans and other animals, as well as vegetable fat. They are also present in the blood to enable the bidirectional transference of adipose fat and blood glucose from the liver, and are a major component of human skin oils (Wikipedia). De novo biosynthesis of triglycerides is also known as the phosphatidic acid pathway, and it is mainly associated with the liver and adipose tissue. All membrane-localized enzymes are coloured dark green in the image. First, dihydroxyacetone phosphate (or glycerone phosphate) from glycolysis is used by the cytosolic enzyme glycerol-3-phosphate dehydrogenase [NAD(+)] to synthesize sn-glycerol 3-phosphate. Second, the mitochondrial outer membrane enzyme glycerol-3-phosphate acyltransferase esterifies an acyl-group to the sn-1 position of sn-glycerol 3-phosphate to form 1-acyl-sn-glycerol 3-phosphate (lysophosphatidic acid or LPA). The next three steps are localized to the endoplasmic reticulum membrane. The enzyme 1-acyl-sn-glycerol-3-phosphate acyltransferase converts LPA into phosphatidic acid (1,2-diacyl-sn-glycerol 3-phosphate) by esterifying an acyl-group to the sn-2 position of the glycerol backbone. Next, magnesium-dependent phosphatidate phosphatase catalyzes the conversion of phosphatidic acid into diacylglycerol. Last, the enzyme diacylglycerol O-acyltransferase synthesizes triacylglycerol from diacylglycerol and a fatty acyl-CoA.